Alternate Carbon Metabolism in Numidum massiliense mt3
Subsystem of EMBL GEMs Numidum massiliense mt3, a genome-scale metabolic model of Numidum massiliense mt3. It holds 84 reactions and 66 genes.
The model file names no subsystems; reactions are grouped by the subsystem or pathway that their identifiers have in BiGG, VMH, KEGG or MetaCyc, so a group may be only a fragment of its pathway.

- (S)-Propane-1,2-diol [extracellular space] <-> (S)-Propane-1,2-diol [cytosol]. S-Propane-1,2-diol facilitated transport, no gene assigned.
- H+ + L-Lactaldehyde + NADH <-> (S)-Propane-1,2-diol + NAD+ in the cytosol. Lacaldehyde reductase (S-propane-1,2-diol forming) (EC 1.1.1.77), encoded by WP_054950440.1.
- H2O + 2-Hydroxyhepta-2-4-dienedioate -> 2,4-Dihydroxyhept-2-enedioate in the cytosol. 2hh24dd hydratase, encoded by WP_054950358.1.
- 2,4-Dihydroxyhept-2-enedioate -> Pyruvate + Succinic semialdehyde in the cytosol. 2,4-dihydroxyhept-2-ene-1,7-dioic acid aldolase (EC 4.1.2.52), no gene assigned.
- Methylisocitrate <-> Pyruvate + Succinate in the cytosol. Methylisocitrate lyase (EC 4.1.3.30), encoded by WP_054951355.1.
- Succinyl-CoA + 3-Methylbutanoic acid <-> Succinate + Isovaleryl-CoA in the cytosol. 3-oxoacid CoA-transferase (Succinyl-CoA: 3-methylbutanoate), encoded by WP_054951646.1.
- 4-Methyl-2-oxopentanoate + CoA + Ferredoxin (oxidized form 4:2) <-> CO2 + H+ + Isovaleryl-CoA + Ferredoxin (reduced form 4:2) in the cytosol. 4-methyl-2-oxopentaoate dehydrogenase (ferredoxin), no gene assigned.
- Butanal + H2O + Ferredoxin (oxidized form 4:2) <-> Butyrate (n-C4:0) + 3 H+ + Ferredoxin (reduced form 4:2) in the cytosol. Butyraldehyde:ferredoxin oxidoreductase, no gene assigned.
- Acetyl-CoA + Butyrate (n-C4:0) -> Acetate + Butanoyl-CoA in the cytosol. Acetyl-CoA:butyrate-CoA transferase (EC 2.8.3.8), encoded by WP_054950425.1 and WP_054951592.1.
- 5-Dehydro-D-gluconate + H+ + NADPH <-> D-Gluconate + NADP+ in the cytosol. 5-dehydro-D-gluconate reductase (EC 1.1.1.69), encoded by WP_054950692.1.
- Arbutin 6-phosphate + H2O -> D-Glucose 6-phosphate + Hydroquinone in the cytosol. Arbutin 6-phosphate glucohydrolase (EC 3.2.1.86), encoded by WP_054950696.1 or WP_054950700.1.
- D-Glucose 1-phosphate <-> D-Glucose 6-phosphate in the cytosol. Phosphoglucomutase (EC 5.4.2.5), encoded by WP_054949739.1 or WP_054950947.1.
- N-acetylmuramate 6-phosphate + H2O -> N-Acetyl-D-glucosamine 6-phosphate + D-Lactate in the cytosol. N-acetylmuramate 6-phosphate hydrolase (EC 4.2.1.126), encoded by WP_054948598.1.
- N-Acetyl-D-glucosamine 6-phosphate + H2O -> Acetate + D-Glucosamine 6-phosphate in the cytosol. N-acetylglucosamine-6-phosphate deacetylase (EC 3.5.1.25), encoded by WP_054948717.1.
- D-Glucosamine 6-phosphate + H2O -> D-Fructose 6-phosphate + Ammonium in the cytosol. Glucosamine-6-phosphate deaminase (EC 3.5.99.6), encoded by WP_054950232.1 or WP_054950664.1.
- D-Fructose 6-phosphate + H2O -> D-Fructose + Phosphate in the cytosol. D-fructose 6-phosphate phosphatase, encoded by WP_054949387.1.
- ATP + D-Fructose -> ADP + D-Fructose 6-phosphate + H+ in the cytosol. Hexokinase (D-fructose:ATP) (EC 2.7.1.4), encoded by WP_054948775.1.
- D-Mannitol 1-phosphate + NAD+ <-> D-Fructose 6-phosphate + H+ + NADH in the cytosol. Mannitol-1-phosphate 5-dehydrogenase (EC 1.1.1.17), encoded by WP_082415944.1.
- D-Mannose 6-phosphate <-> D-Fructose 6-phosphate in the cytosol. Mannose-6-phosphate isomerase (EC 5.3.1.8), encoded by WP_054950632.1.
- N-Acetyl-D-mannosamine 6-phosphate <-> N-Acetyl-D-glucosamine 6-phosphate in the cytosol. N-acetylmannosamine 6-phosphate epimerase (EC 5.1.3.9), encoded by WP_054950763.1.
- N-Acetylneuraminate -> N-Acetyl-D-mannosamine + Pyruvate in the cytosol. N-Acetylneuraminate lyase (EC 4.1.3.3), no gene assigned.
- N-Acetyl-D-mannosamine + ATP -> N-Acetyl-D-mannosamine 6-phosphate + ADP + H+ in the cytosol. N-acetyl-D-mannosamine kinase (EC 2.7.1.60), encoded by WP_054951266.1.
- D-Glyceraldehyde + H+ + NADH <-> Glycerol + NAD+ in the cytosol. Alcohol dehydrogenase (glycerol) (EC 1.1.1.72), encoded by WP_054951597.1.
- Glycerol + NAD+ -> Dihydroxyacetone + H+ + NADH in the cytosol. Glycerol dehydrogenase (EC 1.1.1.6), encoded by WP_054949612.1.
- ATP + Glycerol -> ADP + Glycerol 3-phosphate + H+ in the cytosol. Glycerol kinase (EC 2.7.1.30), encoded by WP_054949820.1.
- Glycerol 3-phosphate + H2O -> Glycerol + Phosphate in the cytosol. Glycerol-3-phosphatase (EC 3.1.3.21), encoded by WP_054949387.1.
- NAD+ + Butanol <-> Butanal + H+ + NADH in the cytosol. Alcohol dehydrogenase (butanol) (EC 1.1.1, 1.1.1.-), encoded by WP_054951597.1.
- Butanal + H2O + NAD+ -> Butyrate (n-C4:0) + 2 H+ + NADH in the cytosol. Aldehyde dehydrogenase (butanal, NAD), encoded by WP_054950483.1.
- D Arabinose <-> D-Ribulose in the cytosol. L-fucose isomerase (EC 5.3.1.3), encoded by WP_054949805.1.
- L-Arabinose <-> L-Ribulose in the cytosol. L-arabinose isomerase (EC 5.3.1.4), no gene assigned.
- ATP + L-Ribulose -> ADP + H+ + L-Ribulose 5-phosphate in the cytosol. L-ribulokinase (L-ribulose) (EC 2.7.1.16), no gene assigned.
- L-Ribulose 5-phosphate <-> D-Xylulose 5-phosphate in the cytosol. L-ribulose-phosphate 4-epimerase (EC 5.1.3.4), encoded by WP_054950536.1.
- H2O + 6pgg c -> D-Glucose 6-phosphate + D-Glucose in the cytosol. 6-phospho-beta-glucosidase, encoded by WP_054950696.1 or WP_054950700.1.
- Cytidine + H2O -> Cytosine + D-Ribose in the cytosol. Cytidine hydrolase (EC 3.2.2.8), encoded by WP_054948825.1.
- ATP + D-Ribose -> ADP + H+ + Alpha-D-Ribose 5-phosphate in the cytosol. Ribokinase (EC 2.7.1.15), encoded by WP_054948775.1 or WP_054950359.1.
- Alpha-D-Ribose 1-phosphate <-> Alpha-D-Ribose 5-phosphate in the cytosol. Phosphopentomutase (EC 5.4.2, 5.4.2.2, 5.4.2.7), encoded by WP_054949247.1 or WP_054949547.1.
- H2O + Alpha-D-Ribose 5-phosphate -> Phosphate + D-Ribose in the cytosol. Ribose 5-phosphate phosphatase, encoded by WP_054949387.1.
- ATP + Deoxyribose -> 2-Deoxy-D-ribose 5-phosphate + ADP + H+ in the cytosol. Deoxyribokinase (EC 2.7.1.15), encoded by WP_054948775.1 or WP_054950359.1.
- 2-Deoxy-D-ribose 5-phosphate -> Acetaldehyde + Glyceraldehyde 3-phosphate in the cytosol. Deoxyribose-phosphate aldolase (EC 4.1.2.4), encoded by WP_054950037.1.
- Acetaldehyde + H2O + NAD+ -> Acetate + 2 H+ + NADH in the cytosol. Aldehyde dehydrogenase (acetaldehyde, NAD) (EC 1.2.1.5), encoded by WP_054949236.1 or WP_054950155.1 or WP_054950483.1 or WP_082415997.1.
- D-Tagatose 1,6-biphosphate <-> Dihydroxyacetone phosphate + Glyceraldehyde 3-phosphate in the cytosol. Tagatose-bisphosphate aldolase (EC 4.1.2.40), no gene assigned.
- Dihydroxyacetone phosphate + H2O -> Dihydroxyacetone + Phosphate in the cytosol. Alkaline phosphatase (EC 3.1.3.2), encoded by WP_054950657.1 or WP_054951303.1.
- 2-Deoxy-D-ribose 1-phosphate <-> 2-Deoxy-D-ribose 5-phosphate in the cytosol. Phosphopentomutase 2 (deoxyribose) (EC 5.4.2.7), encoded by WP_054949547.1.
- ATP + D-Fructose 1-phosphate -> ADP + D-Fructose 1,6-bisphosphate + H+ in the cytosol. Fructose-1-phosphate kinase (EC 2.7.1.56), encoded by WP_054950839.1.
- Galactitol 1-phosphate + NAD+ <-> H+ + NADH + D-Tagatose 6-phosphate in the cytosol. Galactitol-1-phosphate dehydrogenase (EC 1.1.1.251, 1.1.1.), no gene assigned.
- ATP + D-Tagatose 6-phosphate -> ADP + H+ + D-Tagatose 1,6-biphosphate in the cytosol. Phosphofructokinase (EC 2.7.1.56), encoded by WP_054948625.1 or WP_054950351.1 or WP_054950662.1.
- H+ + Hydroxypyruvate + NADH -> (R)-Glycerate + NAD+ in the cytosol. Hydroxypyruvate reductase (NADH) (EC 1.1.1.81), encoded by WP_054949575.1 or WP_054950149.1.
- 2-Hydroxy-3-oxopropanoate + H+ + NADH <-> (R)-Glycerate + NAD+ in the cytosol. Tartronate semialdehyde reductase (EC 1.1.1.60), encoded by WP_054950112.1.
- H+ + Hydroxypyruvate + NADPH -> (R)-Glycerate + NADP+ in the cytosol. Hydroxypyruvate reductase (NADPH) (EC 1.1.1.81), encoded by WP_054950149.1.
- H2O + Lactose -> D-Galactose + D-Glucose in the cytosol. B-galactosidase (EC 3.2.1.23), encoded by WP_054950167.1.
- ATP + D-Galactose <-> ADP + Alpha-D-Galactose 1-phosphate + H+ in the cytosol. Galactokinase (EC 2.7.1.6), no gene assigned.
- Alpha-D-Galactose 1-phosphate + UDPglucose <-> D-Glucose 1-phosphate + UDPgalactose in the cytosol. UDPglucose--hexose-1-phosphate uridylyltransferase (EC 2.7.7.12), no gene assigned.
- UDPglucose <-> UDPgalactose in the cytosol. UDPglucose 4-epimerase (EC 5.1.3.2), encoded by WP_054949344.1 or WP_054951221.1.
- H2O + L-Lactaldehyde + NAD+ -> 2 H+ + L-Lactate + NADH in the cytosol. Lactaldehyde dehydrogenase (EC 1.2.1.22), encoded by WP_054950483.1.
- D-Malate + NAD+ -> CO2 + NADH + Pyruvate in the cytosol. Malate decarboxylating oxidoreductase (decarboxylating) (EC 1.1.1.83), encoded by WP_054950634.1.
- H2O + Maltoheptaose -> D-Glucose + Maltohexaose in the cytosol. Maltodextrin glucosidase (maltoheptaose) (EC 3.2.1.20), encoded by WP_054948581.1.
- H2O + Maltohexaose -> D-Glucose + Maltopentaose in the cytosol. Maltodextrin glucosidase (maltohexaose) (EC 3.2.1.20), encoded by WP_054948581.1.
- H2O + Maltopentaose -> D-Glucose + Maltotetraose in the cytosol. Maltodextrin glucosidase (maltopentaose) (EC 3.2.1.74), encoded by WP_054948581.1.
- H2O + Maltotetraose -> D-Glucose + Maltotriose in the cytosol. Maltodextrin glucosidase (maltotetraose), encoded by WP_054948581.1.
- H2O + Maltotriose -> D-Glucose + Maltose in the cytosol. Maltodextrin glucosidase (maltotriose) (EC 3.2.1.20), encoded by WP_054948581.1.
- Trehalose <-> Maltose in the cytosol. Maltose trehalose isomerase (EC 5.4.99.16), no gene assigned.
- 2-Oxobutanoate + CoA -> Formate + Propanoyl-CoA in the cytosol. 2-Oxobutanoate formate lyase (EC 2.3.1.54), encoded by WP_054950623.1 and WP_054950624.1.
- H2O + Oxaloacetate + Propanoyl-CoA -> 2-Methylcitrate + CoA + H+ in the cytosol. 2-methylcitrate synthase (EC 2.3.3.5), encoded by WP_054951353.1.
- 2-Methylcitrate -> Cis-2-Methylaconitate + H2O in the cytosol. 2-methylcitrate dehydratase (EC 4.2.1.79), encoded by WP_054951354.1.
- Cis-2-Methylaconitate + H2O <-> Methylisocitrate in the cytosol. 2-methylisocitrate dehydratase (EC 4.2.1.99), encoded by WP_054949457.1 or WP_054951614.1.
- Phosphate + Propanoyl-CoA -> CoA + Propanoyl phosphate in the cytosol. Phosphate acetyltransferase (EC 2.3.1.8), no gene assigned.
- ADP + Propanoyl phosphate <-> ATP + Propionate (n-C3:0) in the cytosol. Propionate kinase (EC 2.7.2.15), encoded by WP_054949683.1.
- ATP + CoA + Propionate (n-C3:0) -> ADP + Phosphate + Propanoyl-CoA in the cytosol. Acetate-CoA ligase (ADP-forming) (EC 6.2.1.13), encoded by WP_054951667.1.
- ATP + CoA + Phenylacetic acid -> AMP + Phenylacetyl-CoA + Diphosphate in the cytosol. Phenylacetate-CoA ligase (EC 6.2.1.30), encoded by WP_054951443.1.
- H+ + NADPH + O2 + Phenylacetyl-CoA -> H2O + NADP+ + Ring 1,2-epoxyphenylacetyl-CoA in the cytosol. Ring 1,2-phenylacetyl-CoA epoxidase (NADPH), no gene assigned.
- Ring 1,2-epoxyphenylacetyl-CoA <-> 2-oxepin-2(3H)-ylideneacetyl-CoA in the cytosol. Ring 1,2-epoxyphenylacetyl-CoA isomerase (oxepin-CoA forming), encoded by WP_054948843.1.
- 2-oxepin-2(3H)-ylideneacetyl-CoA + 2 H2O + NADP+ -> 3-oxo-5,6-dehydrosuberyl-CoA + 2 H+ + NADPH in the cytosol. Oxepin-CoA hydrolase/ 3-oxo-5,6-dehydrosuberyl-CoA semialdehyde dehydrogenase (NADP+), no gene assigned.
- 3-oxo-5,6-dehydrosuberyl-CoA + CoA -> 2,3-dehydroadipyl-CoA + Acetyl-CoA in the cytosol. 3-oxo-5,6-dehydrosuberyl-CoA thiolase (EC 2.3.1.223), encoded by WP_054948843.1 and WP_054951440.1.
- 2,3-dehydroadipyl-CoA + H2O <-> (3S)-3-Hydroxyadipyl-CoA in the cytosol. 2,3-dehydroadipyl-CoA hydratase (EC 4.2.1.17), encoded by WP_054950148.1.
- (3S)-3-Hydroxyadipyl-CoA + NAD+ <-> H+ + NADH + 3-Oxoadipyl-CoA in the cytosol. 3-hydroxyadipyl-CoA dehydrogenase (NAD+) (EC 1.1.1.35), no gene assigned.
- Acetyl-CoA + Hexanoate (n-C6:0) -> Acetate + Hexanoyl-CoA (n-C6:0CoA) in the cytosol. Acetyl-CoA:hexanoate-CoA transferase (EC 2.8.3.8), encoded by WP_054950425.1 and WP_054951592.1.
- 2-Phosphoglycolate + H2O -> Glycolate + Phosphate in the cytosol. Phosphoglycolate phosphatase (EC 3.1.3.18), encoded by WP_054949739.1 or WP_054950865.1.
- D-Mannose 1-phosphate <-> D-Mannose 6-phosphate in the cytosol. Phosphomannomutase (EC 5.4.2.8), encoded by WP_054951704.1.
- H2O + D-Mannose 6-phosphate -> D-Mannose + Phosphate in the cytosol. Mannose 6-phosphate phosphatase, encoded by WP_054949387.1 or WP_054950702.1.
- ATP + D-Mannose -> ADP + H+ + D-Mannose 6-phosphate in the cytosol. Hexokinase (D-mannose:ATP) (EC 2.7.1.7), no gene assigned.
- H2O + Sucrose -> D-Fructose + D-Glucose in the cytosol. Sucrose hydrolyzing enzyme (EC 3.2.1.48), encoded by WP_054948581.1.
- H2O + Alpha,alpha'-Trehalose 6-phosphate -> D-Glucose 6-phosphate + D-Glucose in the cytosol. Trehalose-6-phosphate hydrolase (EC 3.2.1.93), encoded by WP_082416050.1.
- H2O + Trehalose -> 2 D-Glucose in the cytosol. Alpha,alpha-trehalase (EC 3.2.1.28), encoded by WP_082416058.1.
- H2O + Uridine -> D-Ribose + Uracil in the cytosol. Uridine hydrolase (EC 3.2.2.3), encoded by WP_054948825.1.

Genes: WP_054950358.1, WP_054950692.1, WP_054950696.1, WP_054950700.1, WP_054951667.1, WP_054948598.1, WP_054948717.1, WP_054951597.1, WP_054949236.1, WP_054950155.1, WP_054950483.1, WP_082415997.1, WP_054950657.1, WP_054951303.1, WP_054950763.1, WP_054951266.1, WP_054949805.1, WP_054950425.1, WP_054951592.1, WP_054948825.1, WP_054950148.1, WP_054948775.1, WP_054950359.1, WP_054950037.1, WP_054949387.1, WP_054950839.1, WP_054950232.1, WP_054950664.1, WP_054949612.1, WP_054949820.1, WP_054949575.1, WP_054950149.1, WP_054950167.1, WP_054950440.1, WP_082415944.1, WP_054950634.1, WP_054950632.1, WP_054951354.1, WP_054951355.1, WP_054951353.1, WP_054949457.1, WP_054951614.1, WP_054948581.1, WP_054950702.1, WP_054950623.1, WP_054950624.1, WP_054951646.1, WP_054948843.1, WP_054951440.1, WP_054951443.1, WP_054948625.1, WP_054950351.1, WP_054950662.1, WP_054949739.1, WP_054950865.1, WP_054950947.1, WP_054951704.1, WP_054949683.1, WP_054949247.1, WP_054949547.1, WP_054950536.1, WP_082416050.1, WP_082416058.1, WP_054950112.1, WP_054949344.1, WP_054951221.1